Metabolism of xenobiotics by cytochrome P450 in Staphylococcus epidermidis RP62A
Subsystem of 176279.9 (emmamglass/PATHGENN), a genome-scale metabolic model of Staphylococcus epidermidis RP62A. It holds 20 reactions and 9 genes.
The model file names no subsystems; reactions are grouped by the subsystem or pathway that their identifiers have in BiGG, VMH, KEGG or MetaCyc, so a group may be only a fragment of its pathway.
Gene identifiers with a prefix, such as ser:SERP0257, appear to be sequence matches in KEGG and can belong to other species.

reaction | equation | compartment | EC | gene rule | PMID
rxn32682_c: Trichloroethanol:NAD+ oxidoreductase | Chloral hydrate + NADH + H+ ⇌ Trichloroethanol + H2O + NAD | cytosol | 1.1.1.1 | ser:SERP0257 or efq:DR75_2149 or ser:SERP2469 or ser:SERP1962 or std:SPPN_10495 or ssp:SSP1623 or reh:H16_B1699 | -
rxn16246_c: glutathione-S-transferase | 2,3-Epoxyaflatoxin B1 + GSH ⇌ Aflatoxin B1exo-8,9-epoxide-GSH | cytosol | 2.5.1.18 | abs:AZOBR_p1130155 or sar:SAR0971 | -
rxn04895_c: 1,1-Dichloroethylene-Epoxide:Glutathione S-(Chloroepoxyethyl)Transferase [2-(S-Glutathionyl)Acetyl-Chloride-Forming] | 2,2-Dichlorooxirane + GSH ⇌ 2-(S-Glutathionyl)acetyl chloride + H+ + Cl- | cytosol | 2.5.1.18 | abs:AZOBR_p1130155 or sar:SAR0971 | -
rxn04903_c: Trichloroethene:Glutathione S-(1,2-Dichlorovinyl)Transferase | TCE + GSH ⇌ DCVG + H+ + Cl- | cytosol | 2.5.1.18 | abs:AZOBR_p1130155 or sar:SAR0971 | -
rxn07181_c: 2-(S-Glutathionyl)Acetyl-Chloride:Glutathione 2-(S-Glutathionyl)Acetyltransferase | GSH + 2-(S-Glutathionyl)acetyl chloride ⇌ 2-(S-Glutathionyl)acetyl glutathione + H+ + Cl- | cytosol | 2.5.1.18 | abs:AZOBR_p1130155 or sar:SAR0971 | -
rxn04896_c: Chloroacetyl-Chloride:Glutathione S-Chloroacetyltransferase | Chloroacetyl chloride + GSH ⇌ S-(2-Chloroacetyl)glutathione + H+ + Cl- | cytosol | 2.5.1.18 | abs:AZOBR_p1130155 or sar:SAR0971 | -
rxn04832_c: 1-Nitro-5-Hydroxy-6-Glutathionyl-5,6-Dihydronaphthalene Glutathione-Lyase (Epoxide-Forming) | 1-Nitronaphthalene-5,6-oxide + GSH ⇌ 1-Nitro-5-hydroxy-6-glutathionyl-5,6-dihydronaphthalene | cytosol | 2.5.1.18 | abs:AZOBR_p1130155 or sar:SAR0971 | -
rxn04830_c: 1-Nitro-7-Hydroxy-8-Glutathionyl-7,8-Dihydronaphthalene Glutathione-Lyase (Epoxide-Forming) | 1-Nitronaphthalene-7,8-oxide + GSH ⇌ 1-Nitro-7-hydroxy-8-glutathionyl-7,8-dihydronaphthalene | cytosol | 2.5.1.18 | abs:AZOBR_p1130155 or sar:SAR0971 | -
rxn04873_c: 2,3-Dihydro-2-S-Glutathionyl-3-Hydroxy Bromobenzene Glutathione-Lyase (Epoxide-Forming) | Bromobenzene-2,3-oxide + GSH ⇌ 2,3-Dihydro-2-S-glutathionyl-3-hydroxy bromobenzene | cytosol | 2.5.1.18 | abs:AZOBR_p1130155 or sar:SAR0971 | -
rxn15652_c: 7,8-dihydro-7-hydroxy-8-S-glutathionyl-benzo[a]pyrene hydrolase | Benzo[a]pyrene-cis-7,8-dihydrodiol + GSH ⇌ 7,8-Dihydro-7-hydroxy-8-S-glutathionyl-benzo[a]pyrene + H2O | cytosol | 2.5.1.18 | abs:AZOBR_p1130155 or sar:SAR0971 | -
rxn04811_c: (1S)-Hydroxy-(2S)-Glutathionyl-1,2-Dihydronaphthalene Glutathione-Lyase (Epoxide-Forming) | (1S,2R)-Naphthalene epoxide + GSH ⇌ (1S)-Hydroxy-(2S)-glutathionyl-1,2-dihydronaphthalene | cytosol | 2.5.1.18 | abs:AZOBR_p1130155 or sar:SAR0971 | -
rxn04894_c: S-(2,2-Dichloro-1-Hydroxy)Ethyl-Glutathione 2,2-Dichloroacetaldehyde-Lyase (Glutathione-Forming) | 2,2-Dichloroacetaldehyde + GSH ⇌ S-(2,2-Dichloro-1-hydroxy)ethyl glutathione | cytosol | 2.5.1.18 | abs:AZOBR_p1130155 or sar:SAR0971 | -
rxn04886_c: 4,5-Dihydro-4-Hydroxy-5-S-Glutathionyl-Benzo[A]Pyrene Glutathione-Lyase (Epoxide-Forming) | Benzo[a]pyrene-4,5-oxide + GSH ⇌ 4,5-Dihydro-4-hydroxy-5-S-glutathionyl-benzo[a]pyrene | cytosol | 2.5.1.18 | abs:AZOBR_p1130155 or sar:SAR0971 | -
rxn31883_c: 2-Bromoacetaldehyde:Glutathione S-(Formylmethyl)Transferase | 2-Bromoacetaldehyde + GSH ⇌ HBr + S-(Formylmethyl)glutathione + H+ | cytosol | 2.5.1.18 | abs:AZOBR_p1130155 or sar:SAR0971 | -
rxn32152_c: 1,2-Dibromoethane:Glutathione Ethylenetransferase | 1,2-Dibromoethane + GSH ⇌ Glutathione episulfonium ion + H+ + 2 HBr | cytosol | 2.5.1.18 | abs:AZOBR_p1130155 or sar:SAR0971 | -
rxn04810_c: (1R)-Glutathionyl-(2R)-Hydroxy-1,2-Dihydronaphthalene Glutathione-Lyase (Epoxide-Forming) | GSH + (1S,2R)-Naphthalene epoxide ⇌ (1R)-Glutathionyl-(2R)-hydroxy-1,2-dihydronaphthalene | cytosol | 2.5.1.18 | abs:AZOBR_p1130155 or sar:SAR0971 | -
rxn04872_c: 3,4-Dihydro-3-Hydroxy-4-S-Glutathionyl Bromobenzene Glutathione-Lyase (Epoxide-Forming) | Bromobenzene-3,4-oxide + GSH ⇌ 3,4-Dihydro-3-hydroxy-4-S-glutathionyl bromobenzene | cytosol | 2.5.1.18 | abs:AZOBR_p1130155 or sar:SAR0971 | -
rxn04833_c: 1-Nitro-5-Glutathionyl-6-Hydroxy-5,6-Dihydronaphthalene Glutathione-Lyase (Epoxide-Forming) | GSH + 1-Nitronaphthalene-5,6-oxide ⇌ 1-Nitro-5-glutathionyl-6-hydroxy-5,6-dihydronaphthalene | cytosol | 2.5.1.18 | abs:AZOBR_p1130155 or sar:SAR0971 | -
rxn04809_c: (1R)-Hydroxy-(2R)-Glutathionyl-1,2-Dihydronaphthalene Glutathione-Lyase (Epoxide-Forming) | (1R,2S)-Naphthalene epoxide + GSH ⇌ (1R)-Hydroxy-(2R)-glutathionyl-1,2-dihydronaphthalene | cytosol | 2.5.1.18 | abs:AZOBR_p1130155 or sar:SAR0971 | -
rxn04831_c: 1-Nitro-7-Glutathionyl-8-Hydroxy-7,8-Dihydronaphthalene Glutathione-Lyase (Epoxide-Forming) | GSH + 1-Nitronaphthalene-7,8-oxide ⇌ 1-Nitro-7-glutathionyl-8-hydroxy-7,8-dihydronaphthalene | cytosol | 2.5.1.18 | abs:AZOBR_p1130155 or sar:SAR0971 | -